Model Exported from COBRA Toolbox (emilpaulitz/PCM): MetaCyc:pyridoxal 5'-phosphate salvage II (plants)
Organism: an organism or community that the file does not name
8 reactions and 2 genes.

- Adenosine 5-triphosphate + H+, proton + Pyridoxal + 0.447296 prot_standard → Adenosine 5-diphosphate + Pyridoxal phosphate in the chloroplast. ATP:pyridoxal 5'-phosphotransferase (EC 2.7.1.35), no gene assigned. Imported from aragem model, gpr from Uniprot
- H2O, water + O2, oxygen + H+, proton + Pyridoxamine phosphate + 0.499798 prot_Q9LTX3 → Pyridoxal phosphate + Hydrogen peroxide + Ammonia in the chloroplast. pyridoxamine-5'-phosphate:oxygen oxidoreductase (deaminating) (EC 1.4.3.5), encoded by At5g49970. Imported from aragem model, gpr from Uniprot
- O2, oxygen + Pyridoxine phosphate + 0.499798 prot_Q9LTX3 → Pyridoxal phosphate + Hydrogen peroxide in the chloroplast. pyridoxine 5'-phosphate:oxygen oxidoreductase (EC 1.4.3.5), encoded by At5g49970. Imported from aragem model, gpr from Uniprot
- NADP+ + Pyridoxine + 3.7271 prot_Q56Y42 → NADPH + H+, proton + Pyridoxal in the chloroplast. pyridoxine:NADP+ 4-oxidoreductase (EC 1.1.1.65), encoded by At5g53580. Imported from aragem model, gpr from Uniprot
- NADPH + H+, proton + Pyridoxal + 0.756709 prot_Q56Y42 → NADP+ + Pyridoxine in the chloroplast. pyridoxine:NADP+ 4-oxidoreductase (reversible) (EC 1.1.1.65), encoded by At5g53580. Imported from aragem model, gpr from Uniprot
- Adenosine 5-triphosphate + H+, proton + Pyridoxine + 0.447296 prot_standard → Adenosine 5-diphosphate + Pyridoxine phosphate in the chloroplast. ATP:pyridoxine 5'-phosphotransferase (EC 2.7.1.35), no gene assigned. Imported from aragem model, gpr from Uniprot
- H2O, water + Pyridoxine phosphate + 0.447296 prot_standard → Orthophosphate + 2 H+, proton + Pyridoxine in the chloroplast. pyridoxine-5'-phosphate phosphohydrolase (EC 3.1.3.74), no gene assigned. Imported from aragem model, gpr from Uniprot
- Adenosine 5-triphosphate + H+, proton + Pyridoxamine + 0.447296 prot_standard → Adenosine 5-diphosphate + Pyridoxamine phosphate in the chloroplast. ATP:pyridoxal 5'-phosphotransferase (EC 2.7.1.35), no gene assigned. Imported from aragem model, gpr from Uniprot

Genes: At5g49970, At5g53580